One subsystem of Path2Models BMID000000142317, a genome-scale metabolic model of Corynebacterium urealyticum DSM 7111: 12 reactions and 17 genes.
The model assigns no subsystems; reactions are grouped by the KEGG pathway of their KEGG reaction, so a group may be only a fragment of its pathway. Arrows are two-way because the pipeline did not curate directions.

reaction | equation | compartment | EC | gene rule | PMID
L-Phenylalanine:2-oxoglutarate aminotransferase | 2-oxoglutarate + L-phenylalanine ⇌ keto-phenylpyruvate + L-glutamate | intracellular | 2.6.1.1, 2.6.1.24, 2.6.1.42, 2.6.1.5, 2.6.1.57, 2.6.1.58, 2.6.1.60, 2.6.1.7, 2.6.1.9 | CU7111_1157 or CU7111_1860 | -
L-phenylalanine:NAD+ oxidoreductase (deaminating) | H2O + NAD(+) + L-phenylalanine ⇌ H(+) + NADH(2-) + NH4(+) + keto-phenylpyruvate | intracellular | 1.4.1.20, 1.4.1.9 | CU7111_1157 or CU7111_1860 | -
(S)-3-hydroxyacyl-CoA:NAD+ oxidoreductase | H(+) + NADH(2-) + 3-oxoadipyl-CoA(5-) ⇌ 3-hydroxyadipyl-CoA + NAD(+) | intracellular | 1.1.1.157, 1.1.1.35 | CU7111_0577 or CU7111_1327 or CU7111_0185 | -
(3S)-3-hydroxyacyl-CoA hydro-lyase | H2O + 2,3-didehydroadipoyl-CoA ⇌ 3-hydroxyadipyl-CoA | intracellular | 4.2.1.17 | CU7111_1492 or CU7111_1534 or CU7111_0185 | -
2-phenylacetamide amidohydrolase | H(+) + H2O + 2-phenylacetamide ⇌ H(+) + NH4(+) + phenylacetate | intracellular | 3.5.1.4 | CU7111_1042 | -
L-Phenylalanine:oxygen oxidoreductase (deaminating) | H2O + dioxygen + L-phenylalanine ⇌ NH4(+) + keto-phenylpyruvate + hydrogen peroxide | intracellular | 1.4.3.2 | CU7111_1157 or CU7111_1860 | -
L-phenylalanine:pyruvate aminotransferase | pyruvate + L-phenylalanine ⇌ keto-phenylpyruvate + L-alanine zwitterion | intracellular | 2.6.1.58 | CU7111_1157 or CU7111_1860 | -
Phenylacetate:CoA ligase | diphosphate(3-) + AMP + phenylacetyl-CoA(4-) ⇌ CoA + ATP + phenylacetate | intracellular | 6.2.1.-, 6.2.1.30 | CU7111_0588 | -
N-Benzoylglycine amidohydrolase | benzoate + glycine ⇌ N-benzoylglycine + H2O | intracellular | 3.5.1.32 | CU7111_1142 or CU7111_1415 | -
phenylacetyl-CoA:oxygen oxidoreductase (1,2-epoxidizing) | H2O + 2-(1,2-epoxy-1,2-dihydrophenyl)acetyl-CoA + NADP(+) ⇌ H(+) + dioxygen + phenylacetyl-CoA(4-) + NADPH | intracellular | 1.14.13.149 | CU7111_0581 or CU7111_0582 or CU7111_0583 or CU7111_0584 or CU7111_0585 | -
2-oxepin-2(3H)-ylideneacetyl-CoA hydrolyase | H2O + oxepin-CoA ⇌ 3-oxo-5,6-dehydrosuberyl-CoA semialdehyde | intracellular | 3.7.1.16 | CU7111_0575 | -
3-oxo-5,6-dehydrosuberyl-CoA semialdehyde:NADP+ oxidoreductase | H2O + 3-oxo-5,6-dehydrosuberyl-CoA semialdehyde + NADP(+) ⇌ 2 H(+) + 3-oxo-5,6-dehydrosuberyl-CoA + NADPH | intracellular | 1.17.1.7 | CU7111_0575 | -

Genes: CU7111_0588, CU7111_1157, CU7111_1860, CU7111_1042, CU7111_1142, CU7111_1415, CU7111_0581, CU7111_0582, CU7111_0583, CU7111_0584, CU7111_0585, CU7111_0575, CU7111_1492, CU7111_1534, CU7111_0185, CU7111_0577, CU7111_1327

Subsystem: Phenylalanine metabolism